SRR9275506.asm1 (Gibbons-Lab/2021_microbiome_course_data): Threonine and Lysine Metabolism
Organism: an organism or community that the file does not name
16 reactions and 19 genes.
The model file names no subsystems; reactions are grouped by the subsystem or pathway that their identifiers have in BiGG, VMH, KEGG or MetaCyc, so a group may be only a fragment of its pathway.

reaction | equation | compartment | EC | gene rule | PMID
Aspartate kinase | L-Aspartate + ATP ⇌ 4-Phospho-L-aspartate + ADP | cytosol | 2.7.2.4 | k141_4_6 or k141_58_177 | -
Aspartate-semialdehyde dehydrogenase | L-Aspartate 4-semialdehyde + Nicotinamide adenine dinucleotide phosphate + Phosphate ⇌ 4-Phospho-L-aspartate + H+ + Nicotinamide adenine dinucleotide phosphate - reduced | cytosol | 1.2.1.11 | k141_58_179 | -
L-allo-threonine dehydrogenase | L-Allo-threonine + Nicotinamide adenine dinucleotide phosphate ⇌ L-2-Amino-3-oxobutanoate + H+ + Nicotinamide adenine dinucleotide phosphate - reduced | cytosol | 1.1.1.381 | - | -
Homoserine dehydrogenase (NADPH) | L-Homoserine + Nicotinamide adenine dinucleotide phosphate ⇌ L-Aspartate 4-semialdehyde + H+ + Nicotinamide adenine dinucleotide phosphate - reduced | cytosol | 1.1.1.3 | k141_47_82 or k141_58_177 | -
Dihydrodipicolinate synthase | L-Aspartate 4-semialdehyde + Pyruvate → 2,3-Dihydrodipicolinate + 2 H2O + H+ | cytosol | - | k141_12_8 | -
Dihydrodipicolinate reductase (NADPH) | 2,3-Dihydrodipicolinate + H+ + Nicotinamide adenine dinucleotide phosphate - reduced → Nicotinamide adenine dinucleotide phosphate + 2,3,4,5-Tetrahydrodipicolinate | cytosol | 1.3.1.26 | k141_12_14 | -
Tetrahydrodipicolinate succinylase | H2O + Succinyl-CoA + 2,3,4,5-Tetrahydrodipicolinate → Coenzyme A + N-Succinyl-2-L-amino-6-oxoheptanedioate | cytosol | 2.3.1.117 | k141_56_293 | -
Succinyldiaminopimelate transaminase | 2-Oxoglutarate + N-Succinyl-LL-2,6-diaminoheptanedioate ⇌ L-Glutamate + N-Succinyl-2-L-amino-6-oxoheptanedioate | cytosol | 2.6.1.17 | k141_28_200 or k141_35_72 or k141_56_128 or k141_56_74 | -
Homoserine kinase | ATP + L-Homoserine → ADP + H+ + O-Phospho-L-homoserine | cytosol | 2.7.1.39 | k141_47_83 | -
Threonine synthase | H2O + O-Phospho-L-homoserine → Phosphate + L-Threonine | cytosol | 4.2.3.1 | k141_28_169 | -
Threonine aldolase | L-Threonine → Acetaldehyde + Glycine | cytosol | 4.1.2.48, 4.1.2.5 | k141_28_168 or k141_56_356 | -
Phospho-L-threonine phosphatase (periplasmic) | H2O + L-Threonine O-3-phosphate → Phosphate + L-Threonine | periplasm | 3.1.3 | k141_50_39 | -
Succinyl-diaminopimelate desuccinylase | H2O + N-Succinyl-LL-2,6-diaminoheptanedioate → LL-2,6-Diaminoheptanedioate + Succinate | cytosol | 3.5.1.18 | k141_56_68 | -
Diaminopimelate epimerase | LL-2,6-Diaminoheptanedioate ⇌ Meso-2,6-Diaminoheptanedioate | cytosol | 5.1.1.7 | k141_35_6 | -
Diaminopimelate decarboxylase | Meso-2,6-Diaminoheptanedioate + H+ → CO2 + L-Lysine | cytosol | 4.1.1.20 | k141_47_81 | -
L-allo-Threonine Aldolase | L-Allo-threonine → Acetaldehyde + Glycine | cytosol | - | k141_28_168 | -

Genes: k141_58_179, k141_4_6, k141_58_177, k141_47_81, k141_35_6, k141_12_14, k141_12_8, k141_47_82, k141_47_83, k141_50_39, k141_56_68, k141_28_200, k141_35_72, k141_56_128, k141_56_74, k141_56_293, k141_28_168, k141_56_356, k141_28_169